Pyrimidine metabolism in Mitsuokella sp. oral taxon 131
Subsystem of 1321780.0 (lanl/friendlyNets), a genome-scale metabolic model of Mitsuokella sp. oral taxon 131. It holds 52 reactions and 33 genes.
The model file names no subsystems; reactions are grouped by the subsystem or pathway that their identifiers have in BiGG, VMH, KEGG or MetaCyc, so a group may be only a fragment of its pathway.

1. ATP:CMP phosphotransferase, EC 2.7.4.14, 2.7.4.25
   ATP + CMP + H+ <-> ADP + CDP  (cytosol)
   Genes: ERL25143.1 or ERL25036.1 or ERL04860.1 or ERL25394.1

2. ATP:CDP phosphotransferase, EC 2.7.4.6
   ATP + CDP <-> ADP + CTP  (cytosol)
   Genes: ERL25107.1

3. 2'-Deoxyuridine 5'-triphosphate:oxydized-thioredoxin 2'-oxidoreductase, EC 1.17.4.2
   trdrd + CTP -> trdox + H2O + dCTP  (cytosol)
   Genes: ERL04949.1 or ERL03999.1

4. ATP:dCDP phosphotransferase, EC 2.7.4.6
   dCDP + ATP <-> dCTP + ADP  (cytosol)
   Genes: ERL25107.1

5. dCTP:cytidine 5'-phosphotransferase, EC 2.7.1.48
   Cytidine + dCTP <-> CMP + H+ + dCDP  (cytosol)
   Genes: ERL05112.1

6. ATP:dCMP phosphotransferase, EC 2.7.4.14, 2.7.4.25
   dCMP + ATP + H+ <-> ADP + dCDP  (cytosol)
   Genes: ERL25143.1 or ERL25036.1 or ERL04860.1 or ERL25394.1

7. dCTP:uridine 5'-phosphotransferase, EC 2.7.1.48
   Uridine + dCTP <-> H+ + UMP + dCDP  (cytosol)
   Genes: ERL05112.1

8. dATP:uridine 5'-phosphotransferase, EC 2.7.1.48
   dATP + Uridine <-> dADP + H+ + UMP  (cytosol)
   Genes: ERL05112.1

9. Uridine 5'-monophosphate phosphohydrolase, EC 3.1.3.5
   H2O + UMP -> Phosphate + Uridine  (cytosol)
   Genes: ERL05209.1 or ERL25198.1 or ERL25124.1 or ERL25445.1

10. dTTP:uridine 5'-phosphotransferase, EC 2.7.1.48
   Uridine + TTP -> H+ + UMP + dTDP  (cytosol)
   Genes: ERL05112.1

11. dGTP:uridine 5'-phosphotransferase, EC 2.7.1.48
   dGTP + Uridine <-> H+ + UMP + dGDP  (cytosol)
   Genes: ERL05112.1

12. ATP:UMP phosphotransferase, EC 2.7.4.14, 2.7.4.22, 2.7.4.4
   ATP + H+ + UMP <-> ADP + UDP  (cytosol)
   Genes: ERL03633.1

13. dUTP:uridine 5'-phosphotransferase, EC 2.7.1.48
   Uridine + dUTP <-> H+ + UMP + dUDP  (cytosol)
   Genes: ERL05112.1

14. dUTP:cytidine 5'-phosphotransferase, EC 2.7.1.48
   dUTP + Cytidine <-> dUDP + CMP + H+  (cytosol)
   Genes: ERL05112.1

15. ATP:dUDP phosphotransferase, EC 2.7.4.6
   ATP + dUDP <-> ADP + dUTP  (cytosol)
   Genes: ERL25107.1

16. dUTP nucleotidohydrolase, EC 3.6.1.19, 3.6.1.23
   H2O + dUTP -> PPi + 2 H+ + dUMP  (cytosol)
   Genes: ERL03295.1

17. ATP:dUMP phosphotransferase, EC 2.7.4.4, 2.7.4.9
   ATP + H+ + dUMP <-> ADP + dUDP  (cytosol)
   Genes: ERL03987.1

18. 2'-Deoxyuridine 5'-monophosphate phosphohydrolase, EC 3.1.3.5
   H2O + dUMP -> Phosphate + Deoxyuridine  (cytosol)
   Genes: ERL05209.1 or ERL25198.1 or ERL25124.1 or ERL25445.1 or ERL05209.1

19. deoxyuridine:orthophosphate 2-deoxy-D-ribosyltransferase, EC 2.4.2.1, 2.4.2.23, 2.4.2.3
   Phosphate + Deoxyuridine <-> Uracil + deoxyribose-1-phosphate  (cytosol)
   Genes: ERL25233.1 or ERL04953.1

20. UMP:diphosphate phospho-alpha-D-ribosyltransferase, EC 2.4.2.9
   Uracil + PRPP -> PPi + H+ + UMP  (cytosol)
   Genes: ERL25520.1 and ERL25352.1

21. Uridine:phosphate alpha-D-ribosyltransferase, EC 2.4.2.2, 2.4.2.3
   Phosphate + Uridine <-> Uracil + Ribose 1-phosphate  (cytosol)
   Genes: ERL04953.1

22. Cytidine:orthophosphate alpha-D-ribosyltransferase, EC 2.4.2.2
   Phosphate + Cytidine <-> Cytosine + Ribose 1-phosphate  (cytosol)
   Genes: ERL04953.1

23. thymidine:phosphate deoxy-alpha-D-ribosyltransferase, EC 2.4.2.2, 2.4.2.4
   Thymidine + Phosphate <-> Thymine + deoxyribose-1-phosphate  (cytosol)
   Genes: ERL04953.1

24. 5,10-Methylenetetrahydrofolate:dUMP C-methyltransferase, EC 2.1.1.45
   5-10-Methylenetetrahydrofolate + dUMP -> dTMP + Dihydrofolate  (cytosol)

25. Thymidylate 5'-phosphohydrolase, EC 3.1.3.35, 3.1.3.5
   dTMP + H2O -> Phosphate + Thymidine  (cytosol)
   Genes: ERL05209.1 or ERL25198.1 or ERL25124.1 or ERL25445.1

26. ATP:dTMP phosphotransferase, EC 2.7.4.12, 2.7.4.13, 2.7.4.9
   ATP + H+ + dTMP <-> ADP + dTDP  (cytosol)
   Genes: ERL03987.1

27. ATP:dTDP phosphotransferase, EC 2.7.4.6
   ATP + dTDP <-> ADP + TTP  (cytosol)
   Genes: ERL25107.1

28. dTTP:cytidine 5'-phosphotransferase, EC 2.7.1.48
   TTP + Cytidine -> CMP + H+ + dTDP  (cytosol)
   Genes: ERL05112.1

29. dGTP:cytidine 5'-phosphotransferase, EC 2.7.1.48
   dGTP + Cytidine <-> CMP + H+ + dGDP  (cytosol)
   Genes: ERL05112.1

30. UTP:uridine 5'-phosphotransferase, EC 2.7.1.48
   UTP + Uridine -> UDP + H+ + UMP  (cytosol)
   Genes: ERL05112.1

31. dATP:cytidine 5'-phosphotransferase, EC 2.7.1.48
   dATP + Cytidine <-> CMP + H+ + dADP  (cytosol)
   Genes: ERL05112.1

32. NADPH:oxidized-thioredoxin oxidoreductase, EC 1.6.4.5, 1.8.1.9
   NADPH + H+ + trdox <-> NADP + trdrd  (cytosol)
   Genes: ERL03357.1

33. 2'-Deoxyuridine 5'-triphosphate:oxydized-thioredoxin 2'-oxidoreductase, EC 1.17.4.2
   UTP + trdrd -> H2O + dUTP + trdox  (cytosol)
   Genes: ERL04949.1 or ERL03999.1

34. CTP diphosphohydrolase (diphosphate-forming), EC 3.6.1.-, 3.6.1.65, 3.6.1.8
   H2O + CTP -> PPi + CMP + 2 H+  (cytosol)
   Genes: ERL04626.1

35. ATP:2'-deoxy-5-hydroxymethylcytidine-5'-diphosphate phosphotransferase, EC 2.7.4.6
   2'-Deoxy-5-hydroxymethylcytidine-5'-diphosphate + ATP -> 2'-Deoxy-5-hydroxymethylcytidine-5'-triphosphate + ADP  (cytosol)
   Genes: ERL25107.1

36. 2'-Deoxycytidine 5'-monophosphate phosphohydrolase, EC 3.1.3.-, 3.1.3.5
   H2O + dCMP -> Deoxycytidine + Phosphate  (cytosol)
   Genes: ERL05209.1 or ERL25198.1 or ERL25124.1 or ERL25445.1

37. Deoxycytidine aminohydrolase, EC 3.5.4.14, 3.5.4.5
   H2O + H+ + Deoxycytidine -> Deoxyuridine + NH3  (cytosol)
   Genes: ERL04954.1

38. dCMP aminohydrolase, EC 3.5.4.12
   H2O + H+ + dCMP -> dUMP + NH3  (cytosol)
   Genes: ERL04997.1

39. (S)-Dihydroorotate amidohydrolase, EC 3.5.2.3
   S-Dihydroorotate + H2O <-> N-Carbamoyl-L-aspartate + H+  (cytosol)
   Genes: ERL25206.1

40. Cytidine-5'-monophosphate phosphohydrolase, EC 3.1.3.5, 3.1.3.91
   H2O + CMP -> Phosphate + Cytidine  (cytosol)
   Genes: ERL05209.1 or ERL25198.1 or ERL25124.1 or ERL25445.1

41. Cytidine aminohydrolase, EC 3.5.4.5
   H2O + H+ + Cytidine -> NH3 + Uridine  (cytosol)
   Genes: ERL04954.1

42. hydrogen-carbonate:L-glutamine amido-ligase (ADP-forming, carbamate-phosphorylating), EC 6.3.5.5
   H2O + 2 ATP + L-Glutamine + H2CO3 -> 2 ADP + Phosphate + L-Glutamate + 2 H+ + Carbamoylphosphate  (cytosol)
   Genes: ERL25204.1 and ERL25205.1

43. Carbamoyl-phosphate:L-aspartate carbamoyltransferase, EC 2.1.3.2
   L-Aspartate + Carbamoylphosphate -> Phosphate + H+ + N-Carbamoyl-L-aspartate  (cytosol)
   Genes: ERL25207.1

44. (S)-dihydroorotate:NAD+ oxidoreductase, EC 1.3.1.14, 1.3.3.2
   NAD + S-Dihydroorotate <-> NADH + H+ + Orotate  (cytosol)
   Genes: ERL25203.1 or ERL25202.1

45. Orotidine-5'-phosphate:diphosphate phospho-alpha-D-ribosyl-transferase, EC 2.4.2.10
   Orotate + PRPP -> PPi + H+ + Orotidylic acid  (cytosol)
   Genes: ERL25200.1

46. orotidine-5'-phosphate carboxy-lyase (UMP-forming), EC 4.1.1.23
   Orotidylic acid + H+ -> UMP + CO2  (cytosol)
   Genes: ERL25201.1

47. 5,6-Dihydrouracil amidohydrolase, EC 3.5.2.2
   Hydrouracil + H2O -> 3-Ureidopropanoate + H+  (cytosol)
   Genes: ERL25429.1

48. 5,6-Dihydrothymine amidohydrolase, EC 3.5.2.2
   Dihydrothymine + H2O -> 3-Ureidoisobutyrate + H+  (cytosol)
   Genes: ERL25429.1

49. ATP:UDP phosphotransferase, EC 2.7.4.6
   ATP + UDP <-> ADP + UTP  (cytosol)
   Genes: ERL25107.1

50. Uridine triphosphate pyrophosphohydrolase, EC 3.6.1.19, 3.6.1.8
   H2O + UTP -> PPi + 2 H+ + UMP  (cytosol)
   Genes: ERL04626.1

51. UTP:L-glutamine amido-ligase (ADP-forming), EC 6.3.4.2
   H2O + ATP + L-Glutamine + UTP -> ADP + Phosphate + L-Glutamate + CTP + 2 H+  (cytosol)
   Genes: ERL04624.1

52. UTP:ammonia ligase(ADP-forming), EC 6.3.4.2
   ATP + NH3 + UTP -> ADP + Phosphate + CTP + 2 H+  (cytosol)
   Genes: ERL04624.1